One subsystem of AGORA2 Enterococcus faecium ATCC 8459, a genome-scale metabolic model of Enterococcus faecium ATCC 8459, version 2.01: 3 reactions and 8 genes.

1. Glucose-1-Phosphate Thymidylyltransferase, EC 2.7.7.24
   dTTP + D-Glucose 1-phosphate + H+ => dTDP-glucose(2-) + Diphosphate  (cytosol)
   Genes: rfbA [WP_002286449.1] or I581_RS13575

2. DTDPglucose 4, 6-Dehydratase, EC 4.2.1.46
   dTDP-glucose(2-) => dTDP-4-dehydro-6-deoxy-alpha-D-glucose(2-) + H2O  (cytosol)
   Genes: I581_RS13565 or WP_002295422.1 or WP_002333319.1 or I581_RS13505

3. ATP:D-ribose-5-phosphate 1-phosphotransferase
   ATP + alpha-D-Ribose 5-phosphate <=> ADP + H+ + D-Ribose 1,5-bisphosphate  (cytosol)
   Genes: E6A31_RS10500 [WP_002289675.1] or I581_RS11055

Genes: rfbA, I581_RS13575, E6A31_RS10500, I581_RS11055, I581_RS13565, WP_002295422.1, WP_002333319.1, I581_RS13505

Subsystem: Nucleotide sugar metabolism